# Biosynthesis of secondary metabolites - Aricia agestis (brown argus) (part 1 of 2)
KEGG pathway aage01110
Organism: Aricia agestis (brown argus) (Eukaryotes > Animals > Insects > Lepidoptera)
Derived from the reference map by orthology, which does not show that the pathway is active here.
Class: Pathway map

## Heme biosynthesis, animals and fungi, glycine => heme (module M00868, complete in this genome)
(1) Glycine <=> 5-Aminolevulinate. Succinyl-CoA + Glycine <=> 5-Aminolevulinate + CoA + CO2 (R00830, EC 2.3.1.37). Catalysed by 5-aminolevulinate synthase: Alas (121726841).
(2) 5-Aminolevulinate <=> Porphobilinogen. 2 5-Aminolevulinate <=> Porphobilinogen + 2 H2O (R00036, EC 4.2.1.24). Catalysed by porphobilinogen synthase: 121729838.
(3) Porphobilinogen <=> Hydroxymethylbilane. 4 Porphobilinogen + H2O <=> Hydroxymethylbilane + 4 Ammonia (R00084, EC 2.5.1.61). Catalysed by hydroxymethylbilane synthase: l(3)02640 (121738083).
(4) Hydroxymethylbilane <=> Uroporphyrinogen III. Hydroxymethylbilane <=> Uroporphyrinogen III + H2O (R03165, EC 4.2.1.75). Catalysed by uroporphyrinogen-III synthase: Uros1 (121737292).
(5) Uroporphyrinogen III <=> Coproporphyrinogen III. Uroporphyrinogen III <=> Coproporphyrinogen III + 4 CO2 (R03197, EC 4.1.1.37). Catalysed by uroporphyrinogen decarboxylase: Urod (121729180).
(6) Coproporphyrinogen III <=> Protoporphyrinogen IX. Coproporphyrinogen III + Oxygen <=> Protoporphyrinogen IX + 2 CO2 + 2 H2O (R03220, EC 1.3.3.3). Catalysed by coproporphyrinogen III oxidase: Coprox (121733547).
(7) Protoporphyrinogen IX <=> Protoporphyrin. Protoporphyrinogen IX + 3 Oxygen <=> Protoporphyrin + 3 Hydrogen peroxide (R03222, EC 1.3.3.4). Catalysed by protoporphyrinogen/coproporphyrinogen III oxidase: Ppox (121726893), 121729773.
(8) Protoporphyrin <=> Heme. Protoporphyrin + Fe2+ <=> Heme + 2 H+ (R00310, EC 4.98.1.1). Catalysed by protoporphyrin/coproporphyrin ferrochelatase: FeCH (121736356).

## C5 isoprenoid biosynthesis, mevalonate pathway (module M00095, complete in this genome)
(1) Acetyl-CoA <=> Acetoacetyl-CoA. 2 Acetyl-CoA <=> CoA + Acetoacetyl-CoA (R00238, EC 2.3.1.16, 2.3.1.9). Catalysed by acetyl-CoA C-acetyltransferase: Acat1 (121733570); acetyl-CoA acyltransferase 2: yip2 (121737055), 121737056; acetyl-CoA acyltransferase: Mtpbeta (121730112).
(2) Acetoacetyl-CoA + Acetyl-CoA <=> (S)-3-Hydroxy-3-methylglutaryl-CoA. (S)-3-Hydroxy-3-methylglutaryl-CoA + CoA <=> Acetyl-CoA + H2O + Acetoacetyl-CoA (R01978, EC 2.3.3.10). Catalysed by hydroxymethylglutaryl-CoA synthase: Hmg-s (121737252).
(3) (S)-3-Hydroxy-3-methylglutaryl-CoA <=> (R)-Mevalonate. (R)-Mevalonate + CoA + 2 NADP+ <=> (S)-3-Hydroxy-3-methylglutaryl-CoA + 2 NADPH + 2 H+ (R02082, EC 1.1.1.34). Catalysed by hydroxymethylglutaryl-CoA reductase (NADPH): Hmgcr (121734942).
(4) (R)-Mevalonate <=> (R)-5-Phosphomevalonate. ATP + (R)-Mevalonate <=> ADP + (R)-5-Phosphomevalonate (R02245, EC 2.7.1.36). Catalysed by mevalonate kinase: Mk (121727987).
(5) (R)-5-Phosphomevalonate <=> (R)-5-Diphosphomevalonate. ATP + (R)-5-Phosphomevalonate <=> ADP + (R)-5-Diphosphomevalonate (R03245, EC 2.7.4.2). Catalysed by phosphomevalonate kinase: Mpk (121734387).
(6) (R)-5-Diphosphomevalonate <=> Isopentenyl diphosphate. ATP + (R)-5-Diphosphomevalonate <=> ADP + Orthophosphate + Isopentenyl diphosphate + CO2 (R01121, EC 4.1.1.33). Catalysed by diphosphomevalonate decarboxylase: Mvd (121735596).
(7) Isopentenyl diphosphate <=> Dimethylallyl diphosphate (R01123, EC 5.3.3.2). Catalysed by isopentenyl-diphosphate Delta-isomerase: Idi (121726263).

## Photorespiration (module M00532, partly present)
(1) D-Ribulose 1,5-bisphosphate <=> 2-Phosphoglycolate + 3-Phospho-D-glycerate. Reaction R03140. No gene is listed for this step.
(2) 2-Phosphoglycolate <=> Glycolate. 2-Phosphoglycolate + H2O <=> Glycolate + Orthophosphate (R01334, EC 3.1.3.18). Catalysed by phosphoglycolate phosphatase: 121738407.
(3) Glycolate + Oxygen <=> Glyoxylate + Hydrogen peroxide (R00475, EC 1.1.3.15). Catalysed by (S)-2-hydroxy-acid oxidase: Hao (121729907).
(4) Hydrogen peroxide <=> Oxygen. 2 Hydrogen peroxide <=> Oxygen + 2 H2O (R00009, EC 1.11.1.6). Catalysed by catalase: 121730894, 121730895, 121733678, Cat (121739368).
(5) From the product of step 3: Glyoxylate + L-Glutamate <=> 2-Oxoglutarate + Glycine. Glycine + 2-Oxoglutarate <=> Glyoxylate + L-Glutamate (R00372, EC 2.6.1.44). Catalysed by alanine-glyoxylate transaminase / (R)-3-amino-2-methylpropionate-pyruvate transaminase: 121739032; alanine-glyoxylate transaminase / serine-glyoxylate transaminase / serine-pyruvate transaminase: 121733068, 121733069.
* Alternative to step 5: Glyoxylate => Glycine. L-Alanine + Glyoxylate <=> Pyruvate + Glycine (R00369, EC 2.6.1.44). Catalysed by alanine-glyoxylate transaminase / (R)-3-amino-2-methylpropionate-pyruvate transaminase: 121739032; alanine-glyoxylate transaminase / serine-glyoxylate transaminase / serine-pyruvate transaminase: 121733068, 121733069.
(6) Glycine <=> L-Serine. 5,10-Methylenetetrahydrofolate + Glycine + H2O <=> Tetrahydrofolate + L-Serine (R00945, EC 2.1.2.1). Catalysed by glycine hydroxymethyltransferase: Shmt (121732776).
(7) L-Serine + Glyoxylate <=> Hydroxypyruvate + Glycine (R00588, EC 2.6.1.45). Catalysed by alanine-glyoxylate transaminase / serine-glyoxylate transaminase / serine-pyruvate transaminase: 121733068, 121733069.
(8) Hydroxypyruvate <=> D-Glycerate. D-Glycerate + NAD+ <=> Hydroxypyruvate + NADH + H+ (R01388, EC 1.1.1.81). Catalysed by glyoxylate/hydroxypyruvate reductase: 121735484, 121735490, 121735556. Alternatively: D-Glycerate + NADP+ <=> Hydroxypyruvate + NADPH + H+ (R01392, EC 1.1.1.79, 1.1.1.81). Catalysed by glyoxylate/hydroxypyruvate reductase: 121735484, 121735490, 121735556.
(9) D-Glycerate <=> 3-Phospho-D-glycerate. Reaction R01514. No gene is listed for this step.
(10) From the product of step 7: Glycine <=> Ammonia. Glycine + Tetrahydrofolate + NAD+ <=> 5,10-Methylenetetrahydrofolate + Ammonia + CO2 + NADH + H+ (R01221, EC 1.4.1.27). Catalysed by glycine cleavage system P protein (glycine dehydrogenase): 121731035; dihydrolipoyl dehydrogenase: DLDH (121731372); glycine cleavage system T protein (aminomethyltransferase): 121736034; glycine cleavage system H protein: 121738519, 121739380.

## Glyoxylate cycle (module M00012, partly present)
(1) Acetyl-CoA + Oxaloacetate <=> Citrate. Citrate + CoA <=> Acetyl-CoA + H2O + Oxaloacetate (R00351, EC 2.3.3.1). Catalysed by citrate synthase: kdn (121738489).
(2) Citrate <=> cis-Aconitate. Citrate <=> cis-Aconitate + H2O (R01325, EC 4.2.1.3). Catalysed by aconitate hydratase: mAcon1 (121732233), 121736428.
(3) cis-Aconitate <=> Isocitrate. Isocitrate <=> cis-Aconitate + H2O (R01900, EC 4.2.1.3). Catalysed by aconitate hydratase: mAcon1, 121736428.
(4) Isocitrate <=> Glyoxylate. Reaction R00479. No gene is listed for this step.
(5) Acetyl-CoA + Glyoxylate => (S)-Malate. Reaction R00472 or R00473 then R10612. No gene is listed for this step.
(6) (S)-Malate <=> Oxaloacetate. (S)-Malate + NAD+ <=> Oxaloacetate + NADH + H+ (R00342, EC 1.1.1.37). Catalysed by malate dehydrogenase: Mdh1 (121738840); malate dehydrogenase: Mdh2 (121728345).

## Ornithine-ammonia cycle (module M00978, partly present)
(1) Ammonia <=> L-Glutamine. ATP + L-Glutamate + Ammonia <=> ADP + Orthophosphate + L-Glutamine (R00253, EC 6.3.1.2). Catalysed by glutamine synthetase: 121727634, 121731291, 121731661, 121738340.
(2) L-Glutamine <=> Carbamoyl phosphate. 2 ATP + L-Glutamine + HCO3- + H2O <=> 2 ADP + Orthophosphate + L-Glutamate + Carbamoyl phosphate (R00575, EC 6.3.5.5). Catalysed by carbamoyl-phosphate synthase / aspartate carbamoyltransferase / dihydroorotase: rudimentary (121731617).
(3) Carbamoyl phosphate <=> L-Citrulline. Reaction R01398. No gene is listed for this step.
(4) L-Citrulline <=> N-(L-Arginino)succinate. ATP + L-Citrulline + L-Aspartate <=> AMP + Diphosphate + N-(L-Arginino)succinate (R01954, EC 6.3.4.5). Catalysed by argininosuccinate synthase: Ass (121729554).
(5) N-(L-Arginino)succinate <=> L-Arginine. N-(L-Arginino)succinate <=> Fumarate + L-Arginine (R01086, EC 4.3.2.1). Catalysed by argininosuccinate lyase: Argl (121731491).
(6) L-Arginine <=> CO2 + Ammonia. Reaction R13308. No gene is listed for this step.

## C10-C20 isoprenoid biosynthesis, bacteria (module M00364, partly present)
(1) Dimethylallyl diphosphate + Isopentenyl diphosphate <=> Geranyl diphosphate. Dimethylallyl diphosphate + Isopentenyl diphosphate <=> Diphosphate + Geranyl diphosphate (R01658, EC 2.5.1.1). Catalysed by geranylgeranyl diphosphate synthase, type III: 121726846, qm (121726847), 121727077, 121727078, 121727079, 121727082, 121727083, 121727265, 121727306, 121727325.
(2) Geranyl diphosphate + Isopentenyl diphosphate <=> trans,trans-Farnesyl diphosphate. Geranyl diphosphate + Isopentenyl diphosphate <=> Diphosphate + trans,trans-Farnesyl diphosphate (R02003, EC 2.5.1.10). Catalysed by geranylgeranyl diphosphate synthase, type III: 121726846, qm, 121727077, 121727078, 121727079, 121727082, 121727083, 121727265, 121727306, 121727325.
(3) trans,trans-Farnesyl diphosphate + Isopentenyl diphosphate <=> Geranylgeranyl diphosphate. trans,trans-Farnesyl diphosphate + Isopentenyl diphosphate <=> Diphosphate + Geranylgeranyl diphosphate (R02061, EC 2.5.1.29). Catalysed by geranylgeranyl diphosphate synthase, type III: 121726846, qm, 121727077, 121727078, 121727079, 121727082, 121727083, 121727265, 121727306, 121727325.

## Further reactions
* Delta7-Avenasterol <=> 5-Dehydroavenasterol. Delta7-Avenasterol + 2 Ferrocytochrome b5 + Oxygen + 2 H+ <=> 5-Dehydroavenasterol + 2 Ferricytochrome b5 + 2 H2O (R07486, EC 1.14.19.20). Catalysed by Delta7-sterol 5-desaturase: 121727158.
* Isofucosterol <=> beta-Sitosterol. Isofucosterol + NADPH + H+ <=> beta-Sitosterol + NADP+ (R07488, EC 1.3.1.-). Catalysed by Delta24-sterol reductase: 121736933.
* Episterol <=> 5-Dehydroepisterol. Episterol + 2 Ferrocytochrome b5 + Oxygen + 2 H+ <=> 5-Dehydroepisterol + 2 Ferricytochrome b5 + 2 H2O (R07491, EC 1.14.19.20). Catalysed by Delta7-sterol 5-desaturase: 121727158.
* 24-Methylenecholesterol <=> Campesterol. 24-Methylenecholesterol + NADPH + H+ <=> Campesterol + NADP+ (R07493, EC 1.3.1.-). Catalysed by Delta24-sterol reductase: 121736933.
* 4,4-Dimethyl-5alpha-cholesta-8,14,24-trien-3beta-ol <=> 14-Demethyllanosterol. 14-Demethyllanosterol + NADP+ <=> 4,4-Dimethyl-5alpha-cholesta-8,14,24-trien-3beta-ol + NADPH + H+ (R05639, EC 1.3.1.70). Catalysed by Delta14-sterol reductase (lamin-B receptor): LBR (121733492).
* OPC8-CoA <=> trans-2-Enoyl-OPC8-CoA. OPC8-CoA + FAD <=> trans-2-Enoyl-OPC8-CoA + FADH2 (R07888, EC 1.3.3.6). Catalysed by acyl-CoA oxidase: 121730221, 121730222, 121730275, 121730424, 121731572, Acox3 (121731823).
* OPC6-CoA <=> trans-2-Enoyl-OPC6-CoA. OPC6-CoA + FAD <=> trans-2-Enoyl-OPC6-CoA + FADH2 (R07892, EC 1.3.3.6). Catalysed by acyl-CoA oxidase: 121730221, 121730222, 121730275, 121730424, 121731572, Acox3.
* OPC4-CoA <=> trans-2-Enoyl-OPC4-CoA. OPC4-CoA + FAD <=> trans-2-Enoyl-OPC4-CoA + FADH2 (R07896, EC 1.3.3.6). Catalysed by acyl-CoA oxidase: 121730221, 121730222, 121730275, 121730424, 121731572, Acox3.
* 4-Coumarate <=> p-Coumaroyl-CoA. ATP + 4-Coumarate + CoA <=> AMP + Diphosphate + p-Coumaroyl-CoA (R01616, EC 6.2.1.12). Catalysed by 4-coumarate--CoA ligase: 121726246, 121728321, 121728322, 121728324, 121728325, 121734704, 121734705, 121734706, 121734783, 121735005, 121735087.
* 3-Methyl-2-oxobutanoic acid <=> L-Valine. L-Valine + 2-Oxoglutarate <=> 3-Methyl-2-oxobutanoic acid + L-Glutamate (R01214, EC 2.6.1.42). Catalysed by branched-chain amino acid aminotransferase: Bcat (121728625).
* (S)-3-Methyl-2-oxopentanoic acid <=> L-Isoleucine. L-Isoleucine + 2-Oxoglutarate <=> (S)-3-Methyl-2-oxopentanoic acid + L-Glutamate (R02199, EC 2.6.1.42). Catalysed by branched-chain amino acid aminotransferase: Bcat.
* L-Glutamate <=> L-Glutamyl-tRNA(Glu). tRNA(Glu) + L-Glutamate + ATP <=> L-Glutamyl-tRNA(Glu) + Diphosphate + AMP (R05578, EC 6.1.1.17). Catalysed by glutamyl-tRNA synthetase: GluRS-m (121729687); bifunctional glutamyl/prolyl-tRNA synthetase: GluProRS (121726709).
* Riboflavin <=> FMN. ATP + Riboflavin <=> ADP + FMN (R00549, EC 2.7.1.26). Catalysed by riboflavin kinase: Rfk (121736109).
* FMN <=> FAD. ATP + FMN <=> Diphosphate + FAD (R00161, EC 2.7.7.2). Catalysed by FAD synthetase: 121730941.
* 4-Hydroxybenzoate + all-trans-Polyprenyl diphosphate <=> 4-Hydroxy-3-polyprenylbenzoate. all-trans-Polyprenyl diphosphate + 4-Hydroxybenzoate <=> 4-Hydroxy-3-polyprenylbenzoate + Diphosphate (R05000, EC 2.5.1.39). Catalysed by 4-hydroxybenzoate polyprenyltransferase: Coq2 (121736436).
* 2-Methoxy-6-all-trans-polyprenyl-1,4-benzoquinol <=> 5-Methoxy-2-methyl-3-(all-trans-polyprenyl)benzene-1,4-diol. S-Adenosyl-L-methionine + 2-Methoxy-6-all-trans-polyprenyl-1,4-benzoquinol <=> S-Adenosyl-L-homocysteine + 5-Methoxy-2-methyl-3-(all-trans-polyprenyl)benzene-1,4-diol (R09737, EC 2.1.1.201). Catalysed by 2-methoxy-6-polyprenyl-1,4-benzoquinol methylase: Coq5 (121727675).
* 5-Methoxy-2-methyl-3-(all-trans-polyprenyl)benzene-1,4-diol <=> 3-Demethylubiquinol. 5-Methoxy-2-methyl-3-(all-trans-polyprenyl)benzene-1,4-diol + Reduced acceptor + Oxygen <=> 3-Demethylubiquinol + Acceptor + H2O (R12067, EC 1.14.99.60). Catalysed by 3-demethoxyubiquinol 3-hydroxylase: Coq7 (121730185).
* D-Fructose 6-phosphate <=> D-Mannose 6-phosphate. D-Mannose 6-phosphate <=> D-Fructose 6-phosphate (R00772, EC 5.3.1.8). Catalysed by mannose-6-phosphate isomerase: Mpi (121740482).
* D-Mannose 6-phosphate <=> D-Mannose 1-phosphate (R01818, EC 5.4.2.8). Catalysed by phosphomannomutase: Pmm2 (121732711), 121734844.
* D-Mannose 1-phosphate <=> GDP-mannose. GTP + D-Mannose 1-phosphate <=> Diphosphate + GDP-mannose (R00885, EC 2.7.7.13). Catalysed by mannose-1-phosphate guanylyltransferase: Gmppa (121729182), Gmppb (121736047).
* L-Methionine <=> S-Adenosyl-L-methionine. Orthophosphate + Diphosphate + S-Adenosyl-L-methionine <=> ATP + L-Methionine + H2O (R00177, EC 2.5.1.6). Catalysed by S-adenosylmethionine synthetase: Sam-S (121726792).
* L-Tryptophan <=> Tryptamine. L-Tryptophan <=> Tryptamine + CO2 (R00685, EC 4.1.1.105, 4.1.1.28). Catalysed by aromatic-L-amino-acid/L-tryptophan decarboxylase: 121731215, 121731811, 121732177.
* Amylose <=> Starch (R02110, EC 2.4.1.18). Catalysed by 1,4-alpha-glucan branching enzyme: AGBE (121735216).
* L-Aspartate <=> beta-Alanine. L-Aspartate <=> beta-Alanine + CO2 (R00489, EC 4.1.1.11, 4.1.1.15). Catalysed by glutamate decarboxylase: Gad1 (121738933); sulfinoalanine decarboxylase / aspartate 1-decarboxylase: black (121739165).
* Phenylpyruvate <=> L-Phenylalanine. L-Phenylalanine + 2-Oxoglutarate <=> Phenylpyruvate + L-Glutamate (R00694, EC 2.6.1.1, 2.6.1.5). Catalysed by tyrosine aminotransferase: Tat (121740383); aspartate aminotransferase, cytoplasmic: Got1 (121729751); aspartate aminotransferase, mitochondrial: Got2 (121739131).
* O-Acetyl-L-serine + Hydrogen sulfide <=> L-Cysteine. O-Acetyl-L-serine + Hydrogen sulfide <=> L-Cysteine + Acetate (R00897, EC 2.5.1.47). Catalysed by cysteine synthase: 121739021, 121739214.
* 24-Methylenecholesterol <=> 24-epi-Campesterol. 24-Methylenecholesterol + NADPH + H+ <=> 24-epi-Campesterol + NADP+ (R11096, EC 1.3.1.-). Catalysed by Delta24-sterol reductase: 121736933.
* trans,trans-Farnesyl diphosphate <=> ditrans,polycis-Polyprenyl diphosphate. trans,trans-Farnesyl diphosphate + n Isopentenyl diphosphate <=> ditrans,polycis-Polyprenyl diphosphate + n Diphosphate (R05556, EC 2.5.1.87). Catalysed by ditrans,polycis-polyprenyl diphosphate synthase: Dhdds (121728667); dehydrodolichyl diphosphate syntase complex subunit NUS1: Tango14 (121733891).
* trans,trans-Farnesyl diphosphate <=> all-trans-Decaprenyl diphosphate. trans,trans-Farnesyl diphosphate + 7 Isopentenyl diphosphate <=> all-trans-Decaprenyl diphosphate + 7 Diphosphate (R09249, EC 2.5.1.91). Catalysed by decaprenyl-diphosphate synthase subunit 1: qless (121726914); decaprenyl-diphosphate synthase subunit 2: 121726453, Pdss2 (121731290), 121739603.
* trans,trans-Farnesyl diphosphate <=> S-Farnesyl protein. trans,trans-Farnesyl diphosphate + Protein-cysteine <=> S-Farnesyl protein + Diphosphate (R09844, EC 2.5.1.58). Catalysed by protein farnesyltransferase subunit beta: Fntb (121725950); protein farnesyltransferase/geranylgeranyltransferase type-1 subunit alpha: Fnta (121733563).
* S-Farnesyl protein <=> Protein C-terminal S-farnesyl-L-cysteine. S-Farnesyl protein + H2O <=> Protein C-terminal S-farnesyl-L-cysteine + Peptide (R09845, EC 3.4.24.84). Catalysed by STE24 endopeptidase: 121733850; intramembrane prenyl-peptidase: Sras (121726508).
* Protein C-terminal S-farnesyl-L-cysteine <=> Protein C-terminal S-farnesyl-L-cysteine methyl ester. S-Adenosyl-L-methionine + Protein C-terminal S-farnesyl-L-cysteine <=> S-Adenosyl-L-homocysteine + Protein C-terminal S-farnesyl-L-cysteine methyl ester (R04496, EC 2.1.1.100). Catalysed by protein-S-isoprenylcysteine O-methyltransferase: ste14 (121733246).
* Zymosterol <=> 5alpha-Cholest-8-en-3beta-ol. Zymosterol + NADPH + H+ <=> 5alpha-Cholest-8-en-3beta-ol + NADP+ (R07498, EC 1.3.1.72). Catalysed by Delta24-sterol reductase: 121736933.
* Acyl-carrier protein + Malonyl-CoA <=> Malonyl-[acyl-carrier protein]. Malonyl-CoA + Acyl-carrier protein <=> CoA + Malonyl-[acyl-carrier protein] (R01626, EC 2.3.1.39). Catalysed by [acyl-carrier-protein] S-malonyltransferase: beg (121730234).
* Acetyl-CoA + Oxaloacetate <=> Citrate. ATP + Citrate + CoA <=> ADP + Orthophosphate + Acetyl-CoA + Oxaloacetate (R00352, EC 2.3.3.8). Catalysed by ATP citrate (pro-S)-lyase: ATPCL (121740239).
* Acetyl-CoA <=> Malonyl-CoA. ATP + Acetyl-CoA + HCO3- <=> ADP + Orthophosphate + Malonyl-CoA (R00742, EC 6.4.1.2). Catalysed by acetyl-CoA carboxylase / biotin carboxylase 1: ACC (121727024).
* Acetaldehyde <=> Acetate. Acetaldehyde + NAD+ + H2O <=> Acetate + NADH + H+ (R00710, EC 1.2.1.3). Catalysed by aldehyde dehydrogenase (NAD+): 121727004, Aldh (121734511), Aldh-III (121737051), 121739975, 121739976; aldehyde dehydrogenase family 7 member A1: Aldh7A1 (121731558).
* Acetate <=> Acetyl-CoA. ATP + Acetate + CoA <=> AMP + Diphosphate + Acetyl-CoA (R00235, EC 6.2.1.1). Catalysed by acetyl-CoA synthetase: AcCoAS (121738815).
* Propanoyl-CoA + Acetyl-CoA <=> 2-Methylacetoacetyl-CoA. Propanoyl-CoA + Acetyl-CoA <=> CoA + 2-Methylacetoacetyl-CoA (R00927, EC 2.3.1.16). Catalysed by acetyl-CoA acyltransferase 2: yip2, 121737056; acetyl-CoA acyltransferase: Mtpbeta.
* trans-Cinnamate <=> Cinnamoyl-CoA. ATP + trans-Cinnamate + CoA <=> AMP + Diphosphate + Cinnamoyl-CoA (R02255, EC 6.2.1.12). Catalysed by 4-coumarate--CoA ligase: 121726246, 121728321, 121728322, 121728324, 121728325, 121734704, 121734705, 121734706, 121734783, 121735005, 121735087.
* Very-long-chain acyl-CoA + Malonyl-CoA <=> Very-long-chain 3-oxoacyl-CoA. Very-long-chain acyl-CoA + Malonyl-CoA <=> Very-long-chain 3-oxoacyl-CoA + CO2 + CoA (R10825, EC 2.3.1.199). Catalysed by elongation of very long chain fatty acids protein 6: Baldspot (121731025); elongation of very long chain fatty acids protein 4: 121728657, 121730929; elongation of very long chain fatty acids protein 7: 121727918, 121728208, 121730902, Elovl7 (121730968), 121730974, 121731018, 121731020, 121731033, sit (121731089), 121731257, 121737194.
* Malonyl-CoA <=> Dodecanoyl-[acyl-carrier protein]. Malonyl-CoA + Acetyl-CoA <=> Dodecanoyl-[acyl-carrier protein] (R11671). Catalysed by [acyl-carrier-protein] S-malonyltransferase: beg.
* 4-Hydroxybenzoate + all-trans-Nonaprenyl diphosphate <=> 3-Nonaprenyl-4-hydroxybenzoate. all-trans-Nonaprenyl diphosphate + 4-Hydroxybenzoate <=> Diphosphate + 3-Nonaprenyl-4-hydroxybenzoate (R07273, EC 2.5.1.39). Catalysed by 4-hydroxybenzoate polyprenyltransferase: Coq2.
* L-Aspartate <=> Oxaloacetate. L-Aspartate + 2-Oxoglutarate <=> Oxaloacetate + L-Glutamate (R00355, EC 2.6.1.1). Catalysed by aspartate aminotransferase, cytoplasmic: Got1; aspartate aminotransferase, mitochondrial: Got2.
* Pyruvate <=> Phosphoenolpyruvate. ATP + Pyruvate <=> ADP + Phosphoenolpyruvate (R00200, EC 2.7.1.40). Catalysed by pyruvate kinase: 121725705, 121726865, 121726948, 121727133.
* Pyruvate <=> Acetyl-CoA. Pyruvate + CoA + NAD+ <=> Acetyl-CoA + CO2 + NADH + H+ (R00209, EC 1.2.1.104). Catalysed by pyruvate dehydrogenase E1 component subunit alpha: L(b002) (121726537); pyruvate dehydrogenase E1 component subunit beta: Pdhb (121725333); dihydrolipoyl dehydrogenase: DLDH; pyruvate dehydrogenase E2 component (dihydrolipoyllysine-residue acetyltransferase): muc (121735229).
* Oxaloacetate <=> Phosphoenolpyruvate. GTP + Oxaloacetate <=> GDP + Phosphoenolpyruvate + CO2 (R00431, EC 4.1.1.32). Catalysed by phosphoenolpyruvate carboxykinase (GTP): 121730562.
* Oxaloacetate <=> Phosphoenolpyruvate. ITP + Oxaloacetate <=> IDP + Phosphoenolpyruvate + CO2 (R00726, EC 4.1.1.32). Catalysed by phosphoenolpyruvate carboxykinase (GTP): 121730562.
* Caffeate <=> Caffeoyl-CoA. ATP + Caffeate + CoA <=> AMP + Diphosphate + Caffeoyl-CoA (R01943, EC 6.2.1.12). Catalysed by 4-coumarate--CoA ligase: 121726246, 121728321, 121728322, 121728324, 121728325, 121734704, 121734705, 121734706, 121734783, 121735005, 121735087.
* Ferulate <=> Feruloyl-CoA. ATP + Ferulate + CoA <=> AMP + Diphosphate + Feruloyl-CoA (R02194, EC 6.2.1.12). Catalysed by 4-coumarate--CoA ligase: 121726246, 121728321, 121728322, 121728324, 121728325, 121734704, 121734705, 121734706, 121734783, 121735005, 121735087.
* Sinapyl alcohol <=> Syringyl lignin (R03919, EC 1.11.1.7). Catalysed by peroxiredoxin 6: Prx6a (121738878).
* Sinapate <=> Sinapoyl-CoA. ATP + Sinapate + CoA <=> AMP + Diphosphate + Sinapoyl-CoA (R02221, EC 6.2.1.12). Catalysed by 4-coumarate--CoA ligase: 121726246, 121728321, 121728322, 121728324, 121728325, 121734704, 121734705, 121734706, 121734783, 121735005, 121735087.
* 5-Hydroxyferulic acid <=> 5-Hydroxyferuloyl-CoA. 5-Hydroxyferulic acid + CoA + ATP <=> 5-Hydroxyferuloyl-CoA + AMP + Diphosphate (R06583, EC 6.2.1.12). Catalysed by 4-coumarate--CoA ligase: 121726246, 121728321, 121728322, 121728324, 121728325, 121734704, 121734705, 121734706, 121734783, 121735005, 121735087.
* 3,4-Dihydroxy-L-phenylalanine <=> Dopamine. 3,4-Dihydroxy-L-phenylalanine <=> Dopamine + CO2 (R02080, EC 4.1.1.28). Catalysed by aromatic-L-amino-acid/L-tryptophan decarboxylase: 121731215, 121731811, 121732177.
* Dopamine <=> 3,4-Dihydroxyphenylacetaldehyde. Dopamine + H2O + Oxygen <=> 3,4-Dihydroxyphenylacetaldehyde + Ammonia + Hydrogen peroxide (R04300, EC 1.4.3.4). Catalysed by monoamine oxidase: shps (121730356).
* L-Tyrosine <=> 3,4-Dihydroxy-L-phenylalanine. L-Tyrosine + Oxygen <=> 3,4-Dihydroxy-L-phenylalanine + H2O (R00731, EC 1.14.18.1). Catalysed by tyrosinase: 121727540.
* L-Tyrosine <=> 3-(4-Hydroxyphenyl)pyruvate. L-Tyrosine + 2-Oxoglutarate <=> 3-(4-Hydroxyphenyl)pyruvate + L-Glutamate (R00734, EC 2.6.1.1, 2.6.1.5). Catalysed by tyrosine aminotransferase: Tat; aspartate aminotransferase, cytoplasmic: Got1; aspartate aminotransferase, mitochondrial: Got2.
* L-Tyrosine <=> Tyramine. L-Tyrosine <=> Tyramine + CO2 (R00736, EC 4.1.1.28). Catalysed by aromatic-L-amino-acid/L-tryptophan decarboxylase: 121731215, 121731811, 121732177.
* Tyramine <=> Dopamine. Tyramine + Oxygen + NADH + H+ <=> Dopamine + NAD+ + H2O (R02383, EC 1.14.18.1). Catalysed by tyrosinase: 121727540.
* L-Tyrosine <=> 3,4-Dihydroxy-L-phenylalanine. L-Tyrosine + Tetrahydrobiopterin + Oxygen <=> 3,4-Dihydroxy-L-phenylalanine + 4a-Hydroxytetrahydrobiopterin (R07212, EC 1.14.16.2). Catalysed by tyrosine 3-monooxygenase: ple (121739502).
* Coniferyl alcohol <=> Guaiacyl lignin (R02596, EC 1.11.1.7). Catalysed by peroxiredoxin 6: Prx6a.
* 4-Coumaryl alcohol <=> p-Hydroxyphenyl lignin (R04007, EC 1.11.1.7). Catalysed by peroxiredoxin 6: Prx6a.
* Dimethylallyl diphosphate <=> tRNA containing 6-isopentenyladenosine. Dimethylallyl diphosphate + tRNA adenine <=> Diphosphate + tRNA containing 6-isopentenyladenosine (R01122, EC 2.5.1.75). Catalysed by tRNA dimethylallyltransferase: 121738644.
* Menaquinol <=> 2,3-Epoxymenaquinone. 2,3-Epoxymenaquinone + Gla protein + H2O <=> Menaquinol + Gla protein precursor + CO2 + Oxygen (R09991, EC 4.1.1.90). Catalysed by vitamin K-dependent gamma-carboxylase: 121731155.
* Menaquinone <=> 2,3-Epoxymenaquinone. 2,3-Epoxymenaquinone + Dithiothreitol <=> Menaquinone + Oxidized dithiothreitol + H2O (R09992, EC 1.17.4.4). Catalysed by vitamin-K-epoxide reductase (warfarin-sensitive): Vkor (121733311).
* Phylloquinone <=> Vitamin K1 epoxide. Phylloquinone + Oxidized dithiothreitol + H2O <=> Vitamin K1 epoxide + Dithiothreitol (R03511, EC 1.17.4.4). Catalysed by vitamin-K-epoxide reductase (warfarin-sensitive): Vkor.
* Phylloquinol <=> Vitamin K1 epoxide. Gla protein + Vitamin K1 epoxide + H2O <=> Gla protein precursor + Phylloquinol + CO2 + Oxygen (R05144, EC 4.1.1.90). Catalysed by vitamin K-dependent gamma-carboxylase: 121731155.
* L-Histidine <=> Histamine. L-Histidine <=> Histamine + CO2 (R01167, EC 4.1.1.22). Catalysed by histidine decarboxylase: Hdc (121740020).
* L-Glutamate <=> 2-Oxoglutarate. 2 L-Glutamate + NAD+ <=> L-Glutamine + 2-Oxoglutarate + NADH + H+ (R00093, EC 1.4.1.14). Catalysed by glutamate synthase (NADH): Gogat (121731315).
* 2-Oxoglutarate <=> Succinyl-CoA. 2-Oxoglutarate + CoA + NAD+ <=> Succinyl-CoA + CO2 + NADH + H+ (R08549, EC 1.2.1.105). Catalysed by 2-oxoglutarate dehydrogenase E1 component: Nc73EF (121730943); dihydrolipoyl dehydrogenase: DLDH; 2-oxoglutarate dehydrogenase E2 component (dihydrolipoamide succinyltransferase): 121740613.
* L-Glutamate <=> L-Glutamyl 5-phosphate. ATP + L-Glutamate <=> ADP + L-Glutamyl 5-phosphate (R00239, EC 2.7.2.11). Catalysed by delta-1-pyrroline-5-carboxylate synthetase: P5CS (121733574).
* Uroporphyrinogen I <=> Coproporphyrinogen I. Uroporphyrinogen I <=> Coproporphyrinogen I + 4 CO2 (R04972, EC 4.1.1.37). Catalysed by uroporphyrinogen decarboxylase: Urod.
* Coproporphyrinogen III <=> Coproporphyrin III. Coproporphyrinogen III + 3 Oxygen <=> Coproporphyrin III + 3 Hydrogen peroxide (R04178, EC 1.3.3.15). Catalysed by protoporphyrinogen/coproporphyrinogen III oxidase: Ppox, 121729773.
* Heme <=> Biliverdin. Heme + 3 [Reduced NADPH---hemoprotein reductase] + 3 Oxygen <=> Biliverdin + CO + Fe2+ + 3 [Oxidized NADPH---hemoprotein reductase] + 3 H2O (R00311, EC 1.14.14.18). Catalysed by heme oxygenase 2: Ho (121727759).
* Heme <=> Heme O. Heme + H2O + trans,trans-Farnesyl diphosphate <=> Heme O + Diphosphate (R07411, EC 2.5.1.141). Catalysed by heme o synthase: Cox10 (121731772).
* Heme O <=> Heme A. Heme O + H2O + 2 Acceptor <=> Heme A + 2 Reduced acceptor (R07412, EC 1.17.99.9). Catalysed by heme a synthase: 121733653.
* 3-Phospho-D-glycerate <=> 3-Phospho-D-glyceroyl phosphate. ATP + 3-Phospho-D-glycerate <=> ADP + 3-Phospho-D-glyceroyl phosphate (R01512, EC 2.7.2.3). Catalysed by phosphoglycerate kinase: Pgk (121729630).
* 3-Phospho-D-glycerate <=> 3-Phosphonooxypyruvate. 3-Phospho-D-glycerate + NAD+ <=> 3-Phosphonooxypyruvate + NADH + H+ (R01513, EC 1.1.1.95). Catalysed by D-3-phosphoglycerate dehydrogenase / 2-oxoglutarate reductase: 121739411.
* L-Serine <=> Pyruvate. L-Serine <=> Pyruvate + Ammonia (R00220, EC 4.3.1.19). Catalysed by threonine dehydratase: 121726166, 121726253, 121726254, 121726256, 121726257.
* L-Serine <=> O-Phospho-L-serine. O-Phospho-L-serine + H2O <=> L-Serine + Orthophosphate (R00582, EC 3.1.3.3). Catalysed by phosphoserine phosphatase: aay (121733111).
* O-Phospho-L-serine <=> 3-Phosphonooxypyruvate. O-Phospho-L-serine + 2-Oxoglutarate <=> 3-Phosphonooxypyruvate + L-Glutamate (R04173, EC 2.6.1.52). Catalysed by phosphoserine aminotransferase: 121727194, 121727195.
* L-Serine <=> L-Cysteine. L-Serine + Hydrogen sulfide <=> L-Cysteine + H2O (R00891, EC 4.2.1.22). Catalysed by cystathionine beta-synthase: 121726578.
* L-Serine <=> L-Cystathionine. L-Serine + L-Homocysteine <=> L-Cystathionine + H2O (R01290, EC 4.2.1.22). Catalysed by cystathionine beta-synthase: 121726578.
* L-Cystathionine <=> L-Cysteine. L-Cystathionine + H2O <=> L-Cysteine + Ammonia + 2-Oxobutanoate (R01001, EC 4.4.1.1). Catalysed by cystathionine gamma-lyase: Cth (121730489).
* L-Cystathionine <=> L-Homocysteine. L-Cystathionine + H2O <=> L-Homocysteine + Ammonia + Pyruvate (R01286, EC 4.4.1.13). Catalysed by kynurenine---oxoglutarate transaminase / cysteine-S-conjugate beta-lyase / glutamine---phenylpyruvate transaminase: Kyat (121729344).
* 2-Oxo-5-methylthiopentanoic acid <=> Homomethionine. 2-Oxo-5-methylthiopentanoic acid + L-Amino acid <=> Homomethionine + 2-Oxo acid (R08622, EC 2.6.1.-). Catalysed by branched-chain amino acid aminotransferase: Bcat.
* L-Homocysteine <=> L-Methionine. S-Methyl-L-methionine + L-Homocysteine <=> 2 L-Methionine (R11063, EC 2.1.1.10). Catalysed by homocysteine S-methyltransferase: 121727849.
* D-Glycerate <=> 2-Phospho-D-glycerate. D-Glycerate + ATP <=> 2-Phospho-D-glycerate + ADP (R08572, EC 2.7.1.165). Catalysed by glycerate 2-kinase: 121737707.
* 2-Phospho-D-glycerate <=> Phosphoenolpyruvate. 2-Phospho-D-glycerate <=> Phosphoenolpyruvate + H2O (R00658, EC 4.2.1.11). Catalysed by enolase 1/2/3: Eno (121733451).
* 2-Phospho-D-glycerate <=> 3-Phospho-D-glycerate (R01518, EC 5.4.2.11). Catalysed by 2,3-bisphosphoglycerate-dependent phosphoglycerate mutase: Pglym (121728223).
* Ammonia <=> L-Glutamine. L-Glutamine + H2O <=> L-Glutamate + Ammonia (R00256, EC 3.5.1.2, 6.3.5.5). Catalysed by glutaminase: GLS (121730046); carbamoyl-phosphate synthase / aspartate carbamoyltransferase / dihydroorotase: rudimentary.
* L-Proline <=> (S)-1-Pyrroline-5-carboxylate. L-Proline + NAD+ <=> (S)-1-Pyrroline-5-carboxylate + NADH + H+ (R01248, EC 1.5.1.2). Catalysed by pyrroline-5-carboxylate reductase: P5cr (121725281), P5cr-2 (121736668).
* L-Proline <=> (S)-1-Pyrroline-5-carboxylate. L-Proline + NADP+ <=> (S)-1-Pyrroline-5-carboxylate + NADPH + H+ (R01251, EC 1.5.1.2). Catalysed by pyrroline-5-carboxylate reductase: P5cr, P5cr-2.
* L-Proline <=> (S)-1-Pyrroline-5-carboxylate. L-Proline + Quinone <=> (S)-1-Pyrroline-5-carboxylate + Hydroquinone (R01253, EC 1.5.5.2). Catalysed by proline dehydrogenase: slgA (121728426).
* ATP + Glycerol <=> ADP + sn-Glycerol 3-phosphate (R00847, EC 2.7.1.30). Catalysed by glycerol kinase: Gk-2 (121731672), Gk2 (121737992), Gk1 (121739142).
* ATP + 1-Acylglycerol <=> ADP + 1-Acyl-sn-glycerol 3-phosphate (R02757, EC 2.7.1.94). Catalysed by acylglycerol kinase: Mulk (121739942).
* Links 1-Acylglycerol and Glycerol. 1-Acylglycerol + H2O <=> Glycerol + Fatty acid (R01351, EC 3.1.1.23). Catalysed by abhydrolase domain-containing protein 16A: 121738371.
* Links Glycerol and D-Glyceraldehyde. Glycerol + NAD+ <=> D-Glyceraldehyde + NADH + H+ (R01036, EC 1.1.1.21). Catalysed by aldehyde reductase: 121725751, 121725752, 121725754.
* Links D-Glyceraldehyde and D-Glycerate. D-Glyceraldehyde + NAD+ + H2O <=> D-Glycerate + NADH + H+ (R01752, EC 1.2.1.3). Catalysed by aldehyde dehydrogenase (NAD+): 121727004, Aldh, Aldh-III, 121739975, 121739976; aldehyde dehydrogenase family 7 member A1: Aldh7A1.
* Links Triacylglycerol and 1,2-Diacyl-sn-glycerol. Triacylglycerol + H2O <=> 1,2-Diacyl-sn-glycerol + Fatty acid (R02250, EC 3.1.1.3). Catalysed by pancreatic triacylglycerol lipase: 121731251, 121731306; pancreatic lipase-related protein 2: 121728614, 121728623, 121740434.
* 1,2-Diacyl-sn-glycerol <=> Phosphatidate. Phosphatidate + H2O <=> 1,2-Diacyl-sn-glycerol + Orthophosphate (R02239, EC 3.1.3.4). Catalysed by phospholipid phosphatase: 121737167, 121737168, 121737169, 121737225, 121737226, 121737392; phosphatidate phosphatase LPIN: Lpin (121730110); diacylglycerol diphosphate phosphatase / phosphatidate phosphatase: 121725582.
* Phosphatidylserine <=> Phosphatidylethanolamine. Phosphatidylserine <=> Phosphatidylethanolamine + CO2 (R02055, EC 4.1.1.65). Catalysed by phosphatidylserine decarboxylase: Pisd (121736459).
* Phosphatidylethanolamine <=> Phosphatidate. Phosphatidylethanolamine + H2O <=> Ethanolamine + Phosphatidate (R02051, EC 3.1.4.4). Catalysed by phospholipase D1/2: Pld (121729125); phospholipase D3/4: 121733712.
* Phosphatidate <=> CDP-diacylglycerol. CTP + Phosphatidate <=> Diphosphate + CDP-diacylglycerol (R01799, EC 2.7.7.41). Catalysed by phosphatidate cytidylyltransferase: Cds (121731331).
* Phosphatidylcholine <=> Phosphatidate. Phosphatidylcholine + H2O <=> Phosphatidate + Choline (R01310, EC 3.1.4.4). Catalysed by phospholipase D1/2: Pld; phospholipase D3/4: 121733712.
* Phosphatidate <=> 1-Acyl-sn-glycerol 3-phosphate. Phosphatidate + CoA <=> 1-Acyl-sn-glycerol 3-phosphate + Acyl-CoA (R02241, EC 2.3.1.51). Catalysed by lysophosphatidate acyltransferase: Agpat1 (121729614), 121729723; lysocardiolipin and lysophospholipid acyltransferase: 121733882; lysophospholipid acyltransferase 1/2: oys (121732463); lysophosphatidic acid acyltransferase / lysophosphatidylinositol acyltransferase: 121731407.
* 1,2-Diacyl-sn-glycerol <=> Phosphatidate. ATP + 1,2-Diacyl-sn-glycerol <=> ADP + Phosphatidate (R02240, EC 2.7.1.107). Catalysed by diacylglycerol kinase (ATP): 121725689, rdgA (121728533), 121729686, Dgk (121738385).
